One subsystem of Path2Models BMID000000142555, a genome-scale metabolic model of Helicobacter pylori PeCan18: 9 reactions and 12 genes.
The model assigns no subsystems; reactions are grouped by the KEGG pathway of their KEGG reaction, so a group may be only a fragment of its pathway. Arrows are two-way because the pipeline did not curate directions.

1. succinyl-CoA:acetoacetate CoA-transferase, EC 2.8.3.5
   acetoacetate + succinyl-CoA(5-) ⇌ acetoacetyl-CoA(4-) + succinate(2-)  (intracellular)
   Genes: HPPC18_03400 or HPPC18_03405

2. Acetyl-CoA:acetyl-CoA C-acetyltransferase, EC 2.3.1.16, 2.3.1.9
   CoA + acetoacetyl-CoA(4-) ⇌ 2 acetyl-CoA(4-)  (intracellular)
   Genes: HPPC18_03410

3. L-Isoleucine:oxygen oxidoreductase (deaminating), EC 1.4.3.2
   H2O + L-isoleucine zwitterion + dioxygen ⇌ NH4(+) + hydrogen peroxide + (S)-3-methyl-2-oxovalerate  (intracellular)
   Genes: HPPC18_07260

4. L-Isoleucine:2-oxoglutarate aminotransferase, EC 2.6.1.42, 2.6.1.67
   2-oxoglutarate + L-isoleucine zwitterion ⇌ (S)-3-methyl-2-oxovalerate + L-glutamate  (intracellular)
   Genes: HPPC18_07260

5. L-Valine:2-oxoglutarate aminotransferase, EC 2.6.1.42, 2.6.1.6
   3-methyl-2-oxobutanoate + L-glutamate ⇌ L-valine zwitterion + 2-oxoglutarate  (intracellular)
   Genes: HPPC18_07260

6. L-Leucine:2-oxoglutarate aminotransferase, EC 2.6.1.42, 2.6.1.6, 2.6.1.67
   4-methyl-2-oxopentanoate + L-glutamate ⇌ L-leucine zwitterion + 2-oxoglutarate  (intracellular)
   Genes: HPPC18_07260

7. L-leucine:NAD+ oxidoreductase (deaminating), EC 1.4.1.9
   H(+) + NADH(2-) + NH4(+) + 4-methyl-2-oxopentanoate ⇌ L-leucine zwitterion + H2O + NAD(+)  (intracellular)
   Genes: HPPC18_07260

8. L-Valine:NAD+ oxidoreductase(deaminating), EC 1.4.1.23, 1.4.1.9
   H(+) + NADH(2-) + NH4(+) + 3-methyl-2-oxobutanoate ⇌ L-valine zwitterion + H2O + NAD(+)  (intracellular)
   Genes: HPPC18_07260

9. enzyme N6-(dihydrolipoyl)lysine:NAD+ oxidoreductase, EC 1.8.1.4
   H(+) + NADH(2-) + Enzyme N6-(lipoyl)lysine ⇌ dihydrolipoylprotein + NAD(+)  (intracellular)
   Genes: HPPC18_02830 or HPPC18_02835 or HPPC18_02840 or HPPC18_02845 or HPPC18_05495 or HPPC18_05500 or HPPC18_05505 or HPPC18_05510

Genes: HPPC18_03410, HPPC18_03400, HPPC18_03405, HPPC18_07260, HPPC18_02830, HPPC18_02835, HPPC18_02840, HPPC18_02845, HPPC18_05495, HPPC18_05500, HPPC18_05505, HPPC18_05510

Subsystem: Valine, leucine and isoleucine degradation